One subsystem of Lactobacillus jensenii 269-3 (Tjmoutinho/Lactobacillus), a genome-scale metabolic model of Lactobacillus jensenii: 8 reactions and 5 genes.
The model file names no subsystems; reactions are grouped by the subsystem or pathway that their identifiers have in BiGG, VMH, KEGG or MetaCyc, so a group may be only a fragment of its pathway.

- NADP + 5-10-Methylenetetrahydrofolate <-> NADPH + 5-10-Methenyltetrahydrofolate in the cytosol. 5,10-methylenetetrahydrofolate:NADP+ oxidoreductase (EC 1.5.1.5), encoded by 596325_._3_._peg_._449 and 596325_._3_._peg_._449.
- H2O + 5-10-Methenyltetrahydrofolate <-> H+ + 10-Formyltetrahydrofolate in the cytosol. 5,10-Methenyltetrahydrofolate 5-hydrolase(decyclizing) (EC 3.5.4.9), encoded by 596325_._3_._peg_._100 or (596325_._3_._peg_._449 and 596325_._3_._peg_._449).
- ATP + Formate + Tetrahydrofolate <-> ADP + Phosphate + 10-Formyltetrahydrofolate in the cytosol. Formate:tetrahydrofolate ligase (ADP-forming) (EC 6.3.4.3), encoded by 596325_._3_._peg_._100.
- L-Glutamate + 5-Formyltetrahydrofolate <-> H+ + Tetrahydrofolate + N-Formyl-L-glutamate in the cytosol. 5-Formyltetrahydrofolate:L-glutamate N-formiminotransferase (EC 2.1.2.5), encoded by 596325_._3_._peg_._439.
- NADP + Tetrahydrofolate <-> NADPH + H+ + Dihydrofolate in the cytosol. 5,6,7,8-Tetrahydrofolate:NADP+ oxidoreductase (EC 1.5.1.3), encoded by 596325_._3_._peg_._345.
- NADP + Dihydrofolate <-> NADPH + H+ + Folate in the cytosol. Dihydrofolate:NADP+ oxidoreductase (EC 1.5.1.3), encoded by 596325_._3_._peg_._345.
- ATP + 5-Formyltetrahydrofolate -> ADP + Phosphate + 5-10-Methenyltetrahydrofolate in the cytosol. 5-Formyltetrahydrofolate cyclo-ligase (ADP-forming) (EC 6.3.3.2), encoded by 596325_._3_._peg_._142.
- NADPH + H+ + 5-10-Methylenetetrahydrofolate -> NADP + 5-Methyltetrahydrofolate in the cytosol. 5-methyltetrahydrofolate:NADP+ oxidoreductase (EC 1.5.1.20), no gene assigned.

Subsystem: One carbon pool by folate